One subsystem of KBase model GCF_000833105.2, a genome-scale metabolic model of Clostridium beijerinckii: 7 reactions and 24 genes.
The model file names no subsystems; reactions are grouped by the subsystem or pathway that their identifiers have in BiGG, VMH, KEGG or MetaCyc, so a group may be only a fragment of its pathway.

- H2O + LACT ⇌ D-Glucose + Galactose in the cytosol. Lactose galactohydrolase (EC 3.2.1.108, 3.2.1.23), encoded by LF65_RS06645 and LF65_RS06665 and LF65_RS07925 and LF65_RS08245 and LF65_RS08240 and LF65_RS08255 and LF65_RS08120 and LF65_RS03830 and LF65_RS07965.
- Maltose + Maltohexaose ⇌ D-Glucose + Maltoheptaose in the cytosol. Amylomaltase (maltohexaose) (EC 2.4.1.25), encoded by LF65_RS04685 and LF65_RS01355.
- Phosphate + Maltoheptaose ⇌ Glucose-1-phosphate + Maltohexaose in the cytosol. Maltodextrin phosphorylase (maltoheptaose), encoded by LF65_RS04690 and LF65_RS01500.
- Phosphate + Maltopentaose ⇌ Glucose-1-phosphate + Maltotetraose in the cytosol. Maltodextrin phosphorylase (maltopentaose), encoded by LF65_RS04690 and LF65_RS01500.
- Phosphate + Maltohexaose ⇌ Glucose-1-phosphate + Maltopentaose in the cytosol. Maltodextrin phosphorylase (maltohexaose), encoded by LF65_RS04690 and LF65_RS01500.
- NAD + D-mannitol-1-phosphate ⇌ NADH + H+ + D-fructose-6-phosphate in the cytosol. D-Mannitol-1-phosphate:NAD+ 5-oxidoreductase (EC 1.1.1.17), encoded by LF65_RS01415.
- H2O + Arbutin-6P ⇌ D-glucose-6-phosphate + Quinol in the cytosol. Arbutin 6-phosphate glucohydrolase (EC 3.2.1.86), encoded by LF65_RS24650 and LF65_RS25430 and LF65_RS25435 and LF65_RS12750 and LF65_RS13620 and LF65_RS26275 and LF65_RS21905 and LF65_RS22175 and LF65_RS25300 and LF65_RS18210.

Subsystem: Alternate Carbon Metabolism